Model Exported from COBRA Toolbox (emilpaulitz/PCM): MetaCyc:Rubisco shunt
Organism: Arabidopsis thaliana
8 reactions and 40 genes.

1. 2-phospho-D-glycerate hydro-lyase (phosphoenolpyruvate-forming) (R00658), EC 4.2.1.11
   2-Phosphoglycerate <-> H2O, water + Phosphoenolpyruvate  (chloroplast)
   Genes: LOC100274470 or LOC100283280 or lcl_NC_050097.1_prot_NP_001149654.2_4175 or lcl_NC_050102.1_prot_NP_001142301.1_1954

2. RuBisCO (RBC_h), EC 4.1.1.39
   H2O, water + CO2, carbon dioxide + Ribulose 1,5-bisphosphate -> 2 H+, proton + 2 3-Phosphoglycerate + rubisco carboxylation/oxygenation constraint  (chloroplast)
   Genes: ((lcl_NC_001666.2_prot_NP_043033.1_31 or lcl_NC_050096.1_prot_XP_035820118.1_5079 or lcl_NC_050097.1_prot_XP_035821353.1_5056 or lcl_NW_023366795.1_prot_XP_035819555.1_10 or lcl_NW_023366875.1_prot_XP_035819608.1_3 or lcl_NW_023366902.1_prot_XP_035819618.1_1 or lcl_NW_023366939.1_prot_XP_035819636.1_2 or lcl_NW_023366959.1_prot_XP_035819659.1_8 or lcl_NW_023366969.1_prot_XP_035819667.1_2 or lcl_NW_023366970.1_prot_XP_035819673.1_2 or lcl_NW_023366970.1_prot_XP_035819683.1_9 or lcl_NW_023367091.1_prot_XP_035819747.1_6) and RBCS1A [At1g67090]) or ((lcl_NC_001666.2_prot_NP_043033.1_31 or lcl_NC_050096.1_prot_XP_035820118.1_5079 or lcl_NC_050097.1_prot_XP_035821353.1_5056 or lcl_NW_023366795.1_prot_XP_035819555.1_10 or lcl_NW_023366875.1_prot_XP_035819608.1_3 or lcl_NW_023366902.1_prot_XP_035819618.1_1 or lcl_NW_023366939.1_prot_XP_035819636.1_2 or lcl_NW_023366959.1_prot_XP_035819659.1_8 or lcl_NW_023366969.1_prot_XP_035819667.1_2 or lcl_NW_023366970.1_prot_XP_035819673.1_2 or lcl_NW_023366970.1_prot_XP_035819683.1_9 or lcl_NW_023367091.1_prot_XP_035819747.1_6) and RBCS3B [At5g38410]) or ((lcl_NC_001666.2_prot_NP_043033.1_31 or lcl_NC_050096.1_prot_XP_035820118.1_5079 or lcl_NC_050097.1_prot_XP_035821353.1_5056 or lcl_NW_023366795.1_prot_XP_035819555.1_10 or lcl_NW_023366875.1_prot_XP_035819608.1_3 or lcl_NW_023366902.1_prot_XP_035819618.1_1 or lcl_NW_023366939.1_prot_XP_035819636.1_2 or lcl_NW_023366959.1_prot_XP_035819659.1_8 or lcl_NW_023366969.1_prot_XP_035819667.1_2 or lcl_NW_023366970.1_prot_XP_035819673.1_2 or lcl_NW_023366970.1_prot_XP_035819683.1_9 or lcl_NW_023367091.1_prot_XP_035819747.1_6) and RBCS2B [At5g38420]) or ((lcl_NC_001666.2_prot_NP_043033.1_31 or lcl_NC_050096.1_prot_XP_035820118.1_5079 or lcl_NC_050097.1_prot_XP_035821353.1_5056 or lcl_NW_023366795.1_prot_XP_035819555.1_10 or lcl_NW_023366875.1_prot_XP_035819608.1_3 or lcl_NW_023366902.1_prot_XP_035819618.1_1 or lcl_NW_023366939.1_prot_XP_035819636.1_2 or lcl_NW_023366959.1_prot_XP_035819659.1_8 or lcl_NW_023366969.1_prot_XP_035819667.1_2 or lcl_NW_023366970.1_prot_XP_035819673.1_2 or lcl_NW_023366970.1_prot_XP_035819683.1_9 or lcl_NW_023367091.1_prot_XP_035819747.1_6) and RBCS1B [At5g38430])

3. D-Fructose 6-phosphate:D-glyceraldehyde-3-phosphate glycolaldehyde transferase (R01067), EC 2.2.1.1
   D-Fructose 6-phosphate + Glyceraldehyde 3-phosphate <-> 2 H+, proton + Xylulose 5-phosphate + Erythrose 4-phosphate  (chloroplast)
   Genes: lcl_NC_050104.1_prot_NP_001145984.1_799 or lcl_NC_050104.1_prot_XP_008658482.2_800

4. sedoheptulose-7-phosphate:D-glyceraldehyde-3-phosphate glyceronetransferase (R08575), EC 2.2.1.2
   2 H+, proton + Glyceraldehyde 3-phosphate + Sedoheptulose 7-phosphate <-> D-Fructose 6-phosphate + Erythrose 4-phosphate  (chloroplast)
   Genes: LOC100284080 or LOC100284307 or lcl_NC_050098.1_prot_NP_001150674.1_3081 or lcl_NC_050103.1_prot_NP_001150450.1_3958

5. Pyr kinase (PyrK_h), EC 2.7.1.40
   Adenosine 5-diphosphate + Phosphoenolpyruvate + H+, proton -> Adenosine 5-triphosphate + Pyruvate  (chloroplast)
   Genes: (PKp3 [At1g32440] and (lcl_NC_050096.1_prot_XP_008665592.1_7913 or lcl_NC_050102.1_prot_NP_001131866.1_491)) or ((lcl_NC_050096.1_prot_XP_008665592.1_7913 or lcl_NC_050102.1_prot_NP_001131866.1_491) and lcl_NC_050098.1_prot_NP_001288369.1_5074)

6. Ru5P kinase (Ru5PK_h), EC 2.7.1.19
   Adenosine 5-triphosphate + Ribulose 5-phosphate -> Adenosine 5-diphosphate + H+, proton + Ribulose 1,5-bisphosphate  (chloroplast)
   Genes: LOC100279820 or LOC100282845 or lcl_NC_050097.1_prot_NP_001148258.1_925 or lcl_NC_050099.1_prot_NP_001146247.1_3013 or lcl_NC_050100.1_prot_NP_001149223.1_5374

7. D-Ribulose-5-phosphate 3-epimerase (R01529), EC 5.1.3.1
   Ribulose 5-phosphate <-> Xylulose 5-phosphate  (chloroplast)
   Genes: LOC100274365 or LOC100282201 or lcl_NC_050096.1_prot_NP_001142197.1_705 or lcl_NC_050096.1_prot_XP_020403941.2_706

8. D-phosphoglycerate 2,3-phosphomutase (R01518), EC 5.4.2.11, 5.4.2.12
   2-Phosphoglycerate <-> 3-Phosphoglycerate  (chloroplast)
   Genes: lcl_NC_050099.1_prot_NP_001346599.1_3905

Genes: LOC100274470, LOC100283280, lcl_NC_050097.1_prot_NP_001149654.2_4175, lcl_NC_050102.1_prot_NP_001142301.1_1954, lcl_NC_050104.1_prot_NP_001145984.1_799, lcl_NC_050104.1_prot_XP_008658482.2_800, lcl_NC_050099.1_prot_NP_001346599.1_3905, LOC100274365, LOC100282201, lcl_NC_050096.1_prot_NP_001142197.1_705, lcl_NC_050096.1_prot_XP_020403941.2_706, LOC100284080, LOC100284307, lcl_NC_050098.1_prot_NP_001150674.1_3081, lcl_NC_050103.1_prot_NP_001150450.1_3958, PKp3, lcl_NC_050096.1_prot_XP_008665592.1_7913, lcl_NC_050102.1_prot_NP_001131866.1_491, lcl_NC_050098.1_prot_NP_001288369.1_5074, lcl_NC_001666.2_prot_NP_043033.1_31, lcl_NC_050096.1_prot_XP_035820118.1_5079, lcl_NC_050097.1_prot_XP_035821353.1_5056, lcl_NW_023366795.1_prot_XP_035819555.1_10, lcl_NW_023366875.1_prot_XP_035819608.1_3, lcl_NW_023366902.1_prot_XP_035819618.1_1, lcl_NW_023366939.1_prot_XP_035819636.1_2, lcl_NW_023366959.1_prot_XP_035819659.1_8, lcl_NW_023366969.1_prot_XP_035819667.1_2, lcl_NW_023366970.1_prot_XP_035819673.1_2, lcl_NW_023366970.1_prot_XP_035819683.1_9, lcl_NW_023367091.1_prot_XP_035819747.1_6, RBCS1A, RBCS3B, RBCS2B, RBCS1B, LOC100279820, LOC100282845, lcl_NC_050097.1_prot_NP_001148258.1_925, lcl_NC_050099.1_prot_NP_001146247.1_3013, lcl_NC_050100.1_prot_NP_001149223.1_5374